A KEGG organism pathway
Organism: Synechocystis sp. LKSZ1 (Prokaryotes > Bacteria > Cyanobacteriota > Synechocystis)
Derived from the reference map by orthology, which does not show that the pathway is active here.
Only part of this genome's gene assignments is listed here.

Reactions
* 3-Amino-2-oxopropyl phosphate => Pyridoxine phosphate. 3-Amino-2-oxopropyl phosphate + 1-Deoxy-D-xylulose 5-phosphate <=> Pyridoxine phosphate + Orthophosphate + 2 H2O (R05838, EC 2.6.99.2). Catalysed by pyridoxine 5-phosphate synthase: pdxJ (OLK001_29250).
* Pyridoxine phosphate => Pyridoxal phosphate. Pyridoxine phosphate + Oxygen <=> Hydrogen peroxide + Pyridoxal phosphate (R00278, EC 1.4.3.5). Catalysed by pyridoxamine 5'-phosphate oxidase: OLK001_12900, pdxH_1 (OLK001_15710), pdxH_2 (OLK001_22780).
* O-Phospho-4-hydroxy-L-threonine => 4-Hydroxy-L-threonine. O-Phospho-4-hydroxy-L-threonine + H2O <=> 4-Hydroxy-L-threonine + Orthophosphate (R05086, EC 4.2.3.1). Catalysed by threonine synthase: thrC_1 (OLK001_16060), thrC_2 (OLK001_22030).
* Pyridoxine <=> Pyridoxal. Pyridoxine + Oxygen <=> Pyridoxal + Hydrogen peroxide (R01711, EC 1.4.3.5). Catalysed by pyridoxamine 5'-phosphate oxidase: OLK001_12900, pdxH_1, pdxH_2.
* Pyridoxamine phosphate => Pyridoxal phosphate. Pyridoxamine phosphate + H2O + Oxygen <=> Pyridoxal phosphate + Ammonia + Hydrogen peroxide (R00277, EC 1.4.3.5). Catalysed by pyridoxamine 5'-phosphate oxidase: OLK001_12900, pdxH_1, pdxH_2.
* Pyridoxamine <=> Pyridoxal. Pyridoxamine + H2O + Oxygen <=> Pyridoxal + Ammonia + Hydrogen peroxide (R01710, EC 1.4.3.5). Catalysed by pyridoxamine 5'-phosphate oxidase: OLK001_12900, pdxH_1, pdxH_2.

Name of this pathway: Vitamin B6 metabolism - Synechocystis sp. LKSZ1
KEGG pathway syns00750
Class: Metabolism > Metabolism of cofactors and vitamins
